997 (emmaatlls/git_repository_emma): Valine, leucine and isoleucine degradation
Organism: an organism or community that the file does not name
9 reactions and 13 genes.
The model file names no subsystems; reactions are grouped by the subsystem or pathway that their identifiers have in BiGG, VMH, KEGG or MetaCyc, so a group may be only a fragment of its pathway.

1. 3-hydroxyacyl-CoA dehydratase (3-hydroxyisobutyryl-CoA) (mitochondria), EC 4.2.1.17
   2-Methylprop-2-enoyl-CoA + H2O → (S)-3-Hydroxyisobutyryl-CoA  (cytosol)
   Genes: HOBPFJ_00984 or HOBPFJ_05203 or HOBPFJ_05485

2. 2 Methylprop 2 enoyl CoA  2 Methylbut 2 enoyl CoA, EC 4.2.1.17
   Trans-2-Methylbut-2-enoyl-CoA + H2O → (S)-3-Hydroxy-2-methylbutyryl-CoA  (cytosol)
   Genes: HOBPFJ_00984 or HOBPFJ_05203 or HOBPFJ_05485

3. 3 hydroxyacyl CoA dehydrogenase  2 Methylacetoacetyl CoA, EC 1.1.1.178, 1.1.1.35
   (S)-3-Hydroxy-2-methylbutyryl-CoA + NAD+ ⇌ 2-Methyl-3-acetoacetyl-CoA + H+ + NADH  (cytosol)
   Genes: HOBPFJ_04220

4. 2-Methylacetyl-CoA thiolase, EC 2.3.1.16, 2.3.1.9
   2-Methyl-3-acetoacetyl-CoA + CoA → Acetyl-CoA + Propanoyl-CoA  (cytosol)
   Genes: HOBPFJ_01980 or HOBPFJ_04449

5. Methylcrotonoyl-CoA carboxylase, EC 6.4.1.4
   3-Methylbut-2-enoyl-CoA + ATP + Bicarbonate → 3-Methylglutaconyl-CoA + ADP + H+ + Phosphate  (cytosol)
   Genes: HOBPFJ_01679 and HOBPFJ_01681

6. Methylglutaconyl-CoA hydratase, EC 4.2.1.18
   3-Methylglutaconyl-CoA + H2O ⇌ Hydroxymethylglutaryl CoA  (cytosol)
   Genes: HOBPFJ_01680

7. 2-oxoisovalerate dehydrogenase (acylating; 4-methyl-2-oxopentaoate), EC 1.2.1.25
   4-Methyl-2-oxopentanoate + CoA + NAD+ ⇌ CO2 + Isovaleryl-CoA + NADH  (cytosol)
   Genes: HOBPFJ_00331 and HOBPFJ_00332 and HOBPFJ_00333 and HOBPFJ_00334

8. 2-oxoisovalerate dehydrogenase (acylating; 3-methyl-2-oxobutanoate), EC 1.2.1.25
   3-Methyl-2-oxobutanoate + CoA + NAD+ → CO2 + Isobutyryl-CoA + NADH  (cytosol)
   Genes: HOBPFJ_00331 and HOBPFJ_00332 and HOBPFJ_00333 and HOBPFJ_00334

9. 2-oxoisovalerate dehydrogenase (acylating; 3-methyl-2-oxopentanoate), EC 1.2.1.25
   (S)-3-Methyl-2-oxopentanoate + CoA + NAD+ → 2-Methylbutanoyl-CoA + CO2 + NADH  (cytosol)
   Genes: HOBPFJ_00331 and HOBPFJ_00332 and HOBPFJ_00333 and HOBPFJ_00334

Genes: HOBPFJ_00984, HOBPFJ_05203, HOBPFJ_05485, HOBPFJ_04220, HOBPFJ_01980, HOBPFJ_04449, HOBPFJ_01679, HOBPFJ_01681, HOBPFJ_01680, HOBPFJ_00331, HOBPFJ_00332, HOBPFJ_00333, HOBPFJ_00334